One subsystem of Genome-scale model of Yarrowia lipolytica W29 (yhong075-sketch/iyali26_gem), a genome-scale metabolic model of Yarrowia lipolytica: 14 reactions and 20 genes.

1. acetyl-CoA C-acetyltransferase, EC 2.3.1.9
   2 acetyl-CoA <-> coenzyme A + acetoacetyl-CoA  (cytoplasm)
   Genes: YALI1_B11532g [YALI1B11532g]

2. acetyl-CoA C-acetyltransferase, EC 2.3.1.9
   2 acetyl-CoA <-> coenzyme A + acetoacetyl-CoA  (mitochondria)
   Genes: COBRAProtein84 [YALI1E13899g]

3. acetyl-CoA hydrolase, EC 3.1.2.1
   H2O + acetyl-CoA -> coenzyme A + acetate  (mitochondria)
   Genes: COBRAProtein87 [YALI1E36437g]

4. hydroxyacylglutathione hydrolase, EC 3.1.2.6
   H2O + (R)-S-lactoylglutathione -> (R)-lactate + glutathione  (mitochondria)
   Genes: YALI1_D08946g [YALI1D08946g]

5. (R)-lactate:ferricytochrome-c 2-oxidoreductase, EC 1.1.2.4
   2 ferricytochrome c + (R)-lactate -> 2 ferrocytochrome c + pyruvate + 2 H+_p+1  (mitochondria)
   Genes: YALI1_E03870g [YALI1E03870g] and COBRAProtein2 [YALI1D11769g]

6. malic enzyme (NADP), EC 1.1.1.42, 1.1.1.38, 1.1.1.39, 1.1.1.40
   NAD + (S)-malate -> pyruvate + NADH + carbon dioxide  (mitochondria)
   Genes: COBRAProtein484 [YALI1E22303g]

7. (S)-Lactate:ferricytochrome-c 2-oxidoreductase, EC 1.1.2.3
   2 ferricytochrome c + (S)-lactate -> 2 ferrocytochrome c + pyruvate + 2 H+_p+1  (mitochondria)
   Genes: YALI1_E25400g [YALI1E25400g]

8. (R)-lactate:ferricytochrome-c 2-oxidoreductase, EC 1.1.2.4
   (R)-lactate [cytoplasm] + 2 ferricytochrome c [mitochondria] -> 2 ferrocytochrome c [mitochondria] + pyruvate [cytoplasm] + 2 H+_p+1 [cytoplasm]
   Genes: (COBRAProtein2 [YALI1D11769g] and YALI1_E03870g [YALI1E03870g]) or YALI1_C08548g [YALI1C08548g]

9. L-lactaldehyde:NADP+ 1-oxidoreductase, EC 1.2.1.49, 1.1.1.21, 1.1.1.283
   H+_p+1 + NADPH + methylglyoxal -> NADP(+)_C21H28N7O17P3 + (S)-lactaldehyde  (cytoplasm)
   Genes: YALI1_D09870g [YALI1D09870g] or YALI1_D09034g [YALI1D09034g] or YALI1_D15398g [YALI1D15398g] or YALI1_F12666g [YALI1F12666g] or YALI1_F32287g [YALI1F32287g] or YALI1_C28263g [YALI1C28263g] or YALI1_D11256g [YALI1D11256g] or YALI1_D14453g [YALI1D14453g] or YALI1_F12649g [YALI1F12649g]

10. lactaldehyde dehydrogenase, EC 1.2.1.22, 1.2.1.21, 1.2.1.3, 1.2.1.-
   H2O + NAD + (S)-lactaldehyde -> (S)-lactate + NADH  (cytoplasm)

11. (S)-lactate:ferricytochrome-c 2-oxidoreductase, EC 1.1.2.3, 1.1.2.4
   2 ferricytochrome c [mitochondria] + (S)-lactate [cytoplasm] -> 2 ferrocytochrome c [mitochondria] + pyruvate [cytoplasm] + 2 H+_p+1 [cytoplasm]
   Genes: YALI1_E03870g [YALI1E03870g] and COBRAProtein2 [YALI1D11769g]

12. pyruvate decarboxylase, EC 4.1.1.1
   pyruvate -> carbon dioxide + acetaldehyde  (cytoplasm)
   Genes: YALI1_D12832g [YALI1D12832g]

13. hydroxyacylglutathione hydrolase, EC 3.1.2.6
   H2O + (R)-S-lactoylglutathione -> (R)-lactate + glutathione  (cytoplasm)
   Genes: YALI1_D08946g [YALI1D08946g]

14. lactoylglutathione lyase, EC 4.4.1.5
   methylglyoxal + glutathione -> (R)-S-lactoylglutathione  (cytoplasm)
   Genes: COBRAProtein473 [YALI1E28631g]

Subsystem: Pyruvate metabolism